One subsystem of SRR9221909.asm1 (Gibbons-Lab/2021_microbiome_course_data), a genome-scale metabolic model of an organism or community that the file does not name: 7 reactions and 8 genes.
The model file names no subsystems; reactions are grouped by the subsystem or pathway that their identifiers have in BiGG, VMH, KEGG or MetaCyc, so a group may be only a fragment of its pathway.

1. Galactose-6-phosphate isomerase
   D-Galactose 6-phosphate <-> D-Tagatose 6-phosphate  (cytosol)
   Genes: k79_134_5

2. CT6PT
   CTP + D-Tagatose 6-phosphate -> CDP + H+ + D-Tagatose 1,6-biphosphate  (cytosol)
   Genes: k79_114_84

3. IT6PT
   ITP + D-Tagatose 6-phosphate -> H+ + IDP + D-Tagatose 1,6-biphosphate  (cytosol)
   Genes: k79_134_29 or k79_37_31

4. UT6PT
   D-Tagatose 6-phosphate + UTP -> H+ + D-Tagatose 1,6-biphosphate + UDP  (cytosol)
   Genes: k79_114_84

5. Aldose 1-epimerase (galactose), EC 5.1.3.3
   Beta D-Galactose -> D-Galactose  (cytosol)
   Genes: k79_64_52 or k79_89_8

6. Galactose 1 phosphate uridylyltransferase, EC 2.7.7.10, 2.7.7.64
   Alpha-D-Galactose 1-phosphate + H+ + UTP <-> Diphosphate + UDPgalactose  (cytosol)
   Genes: k79_64_49

7. Raffinose galactohydrolase, EC 3.2.1.22
   H2O + Raffinose -> D-Galactose + Sucrose  (cytosol)
   Genes: k79_45_15

Subsystem: Galactose metabolism